A KEGG organism pathway
Organism: Nitratidesulfovibrio vulgaris Hildenborough (Prokaryotes > Bacteria > Thermodesulfobacteriota > Nitratidesulfovibrio)
Genes are placed on KEGG's reference pathway by orthology. The organism may not use every step.

Interactions and regulation (reference wiring, genes placed by orthology):
  Key: -> activation, -| inhibition, => induced expression, =| repressed expression, --- binding, -+- dissociation, ..> indirect effect, -/- lost interaction, ... state change.
  Orthophosphate is linked to DVU_0013 [phoR] (relation type not given)
  DVU_0013 [phoR] -> phoB (phosphorylation)
  Potassium cation -> DVU_3336 [kdpD]
  DVU_1233 [glnD] -> glnB-1
  Zinc cation/Lead is linked to zraS (relation type not given)
  zraS -> DVU_3142 [zraR]/DVU_3381 [zraR] (phosphorylation)
  DVU_3142 [zraR]/DVU_3381 [zraR] => zraP
  Nitrogen is linked to DVU_2931 [ntrY] (relation type not given)
  DVU_2931 [ntrY] -> DVU_2934 [ntrX] (phosphorylation)
  DVU_2934 [ntrX] => nifA-2/nifA-1
  the complex of cheA-1/cheA-2/cheA-3 + dcrH group (dcrH, dcrA, DVU_0018 [mcp], DVU_0170 [mcp], DVU_0183 [mcp], DVU_0344 [mcp], DVU_0591 [mcp], DVU_0608 [mcp], DVU_0645 [mcp], DVU_0668 [mcp], DVU_0700 [mcp], DVU_1400 [mcp], DVU_1857 [mcp], DVU_1869 [mcp], DVU_1884 [mcp], DVU_1962 [mcp], DVU_1975 [mcp], DVU_2309 [mcp], DVU_2317 [mcp], DVU_2585 [mcp], DVU_2738 [mcp], DVU_3035 [mcp], DVU_3082 [mcp]) + cheW-1 group (cheW-1, cheW-2, cheW-3, DVU_2074 [cheW]) -> cheY-1 group (cheY-1, cheY-2, cheY-3, DVU_1427 [cheY], DVU_2770 [cheY]); cheB-1/cheB-2/DVU_0449 [cheBR]; cheV-1/cheV-2/cheV-3 (phosphorylation)
  cheB-1/cheB-2/DVU_0449 [cheBR] -| dcrH group (demethylation)
  cheR-1/cheR-2/DVU_0449 [cheBR] -> dcrH group (methylation)
  lytS -> lytR (phosphorylation)
  flgM -| fliA

Genes:
  DVU_0013: sensory box histidine kinase [K07636; EC 2.7.13.3]
  phoB (DVU_1083): phosphate regulon transcriptional regulator PhoB [K07657]
  pstS (DVU_2477): phosphate ABC transporter, periplasmic phosphate-binding protein PstS [K02040]
  DVU_2667: phosphate ABC transporter, periplasmic phosphate-binding protein, putative [K02040]
  DVU_1468: peptidase/PDZ domain protein [K04771; EC 3.4.21.107]
  DVU_0437: efflux transporter, RND family, MFP subunit [K07799]
  DVU_0438: AcrB/AcrD/AcrF family protein [K07788]
  DVU_1441: flagellin [K02406]
  DVU_2082: flagellin, putative [K02406]
  DVU_2444: flagellin [K02406]
  DVU_2948: bacterial flagellin N-terminal domain protein [K02406]
  fliA (DVU_3229): RNA polymerase sigma factor for flagellar operon FliA [K02405]
  motA-1 (DVU_0050): chemotaxis protein MotA [K02556]
  pomA (DVU_0640): chemotaxis protein PomA [K02556]
  motA-2 (DVU_2229): chemotaxis protein MotA [K02556]
  motA-3 (DVU_2608): chemotaxis protein MotA [K02556]
  DVU_3336: potassium channel histidine kinase domain protein/universal stress protein [K07646; EC 2.7.13.3]
  kdpA (DVU_3339): K+-transporting ATPase, A subunit [K01546]
  kdpB (DVU_3338): K+-transporting ATPase, B subunit [K01547; EC 7.2.2.6]
  kdpC (DVU_3337): K+-transporting ATPase, C subunit [K01548]
  dnaA-1 (DVU_0001): chromosomal replication initiator protein DnaA [K02313]
  dnaA-2 (DVU_2252): chromosomal replication initiator protein DnaA [K02313]
  lytS (DVU_0597): regulatory protein LytS [K07704; EC 2.7.13.3]
  lytR (DVU_0596): DNA-binding response regulator LytR [K07705]
  DVU_1163: major facilitator superfamily protein [K08177]
  csrA (DVU_0521): carbon storage regulator [K03563]
  DVU_2116: pilin, putative [K02651]
  DVU_2118: conserved hypothetical protein [K02279]
  DVU_2119: type II/III secretion system protein [K02280]
  DVU_2121: response regulator [K02282]
  DVU_2122: type II/IV secretion system protein [K02283; EC 7.4.2.8]
  DVU_2123: membrane protein, putative [K12510]
  DVU_2124: conserved hypothetical protein [K12511]
  DVU_1233: protein-P-II uridylyltransferase, putative [K00990; EC 2.7.7.59]
  glnB-1 (DVU_1232): nitrogen regulatory protein P-II [K04751]
  glnN (DVU_1258): glutamine synthetase, type III [K01915; EC 6.3.1.2]
  glnA (DVU_3392): glutamine synthetase, type I [K01915; EC 6.3.1.2]
  DVU_2931: sensory box histidine kinase [K13598; EC 2.7.13.3]
  DVU_2934: sigma-54 dependent transcriptional regulator/response regulator [K13599]
  nifA-2 (DVUA0143): Nif-specific regulatory protein [K02584]
  nifA-1 (DVU_1949): nif-specific regulatory protein [K02584]
  zraS (DVU_3382): sensor protein ZraS [K07709; EC 2.7.13.3]
  DVU_3142: sigma-54 dependent transcriptional regulator [K07713]
  DVU_3381: transcriptional regulatory protein zraR [K07713]
  zraP (DVU_3384): zinc resistance-associated protein [K07803]
  DVU_0679: sigma-54 dependent transcriptional regulator/response regulator [K07714]
  rpoN (DVU_1628): RNA polymerase sigma-54 factor [K03092]
  hysB (DVU_1917): periplasmic [NiFeSe] hydrogenase, small subunit [K06282; EC 1.12.99.6]
  hysA (DVU_1918): periplasmic [NiFeSe] hydrogenase, large subunit, selenocysteine-containing [K06281; EC 1.12.99.6]
  cheR-1 (DVU_1595): chemotaxis protein methyltransferase [K00575; EC 2.1.1.80]
  cheR-2 (DVU_2076): chemotaxis protein methyltransferase [K00575; EC 2.1.1.80]
  DVU_0449: sensor/response regulator [K13924; EC 2.1.1.80, 3.1.1.61]
  DVU_0018: methyl-accepting chemotaxis protein, putative [K03406]
  DVU_0170: methyl-accepting chemotaxis protein [K03406]
  DVU_0183: methyl-accepting chemotaxis protein [K03406]
  DVU_0344: methyl-accepting chemotaxis protein [K03406]
  DVU_0591: methyl-accepting chemotaxis protein [K03406]
  DVU_0608: methyl-accepting chemotaxis protein [K03406]
  DVU_0645: methyl-accepting chemotaxis protein [K03406]
  DVU_0668: methyl-accepting chemotaxis protein [K03406]
  DVU_0700: methyl-accepting chemotaxis protein [K03406]
  DVU_1400: methyl-accepting chemotaxis protein [K03406]
  DVU_1857: methyl-accepting chemotaxis protein [K03406]
  DVU_1869: methyl-accepting chemotaxis protein [K03406]
  DVU_1884: methyl-accepting chemotaxis protein [K03406]
  DVU_1962: methyl-accepting chemotaxis protein [K03406]
  DVU_1975: methyl-accepting chemotaxis protein [K03406]
  DVU_2309: methyl-accepting chemotaxis protein, putative [K03406]
  DVU_2317: methyl-accepting chemotaxis protein, putative [K03406]
  DVU_2585: methyl-accepting chemotaxis protein [K03406]
  DVU_2738: methyl-accepting chemotaxis protein [K03406]
  DVU_3035: methyl-accepting chemotaxis protein, putative [K03406]
  DVU_3082: methyl-accepting chemotaxis protein [K03406]
  dcrH (DVU_3155): methyl-accepting chemotaxis protein DcrH [K03406]
  dcrA (DVU_3182): methyl-accepting chemotaxis protein DcrA [K03406]
  cheW-1 (DVU_0592): chemotaxis protein CheW [K03408]
  cheW-2 (DVU_1904): chemotaxis protein CheW [K03408]
  cheW-3 (DVU_1961): chemotaxis protein CheW [K03408]
  DVU_2074: chemotaxis protein CheW [K03408]
  cheA-1 (DVU_1594): chemotaxis protein CheA [K03407; EC 2.7.13.3]
  cheA-2 (DVU_1960): chemotaxis protein CheA [K03407; EC 2.7.13.3]
  cheA-3 (DVU_2072): chemotaxis protein CheA [K03407; EC 2.7.13.3]
  DVU_1427: response regulator [K03413]
  cheY-1 (DVU_1593): chemotaxis protein CheY [K03413]
  cheY-2 (DVU_2073): chemotaxis protein CheY [K03413]
  DVU_2770: response regulator [K03413]
  cheY-3 (DVU_3228): chemotaxis protein CheY [K03413]
  cheB-1 (DVU_1596): protein-glutamate methylesterase CheB [K03412; EC 3.1.1.61, 3.5.1.44]
  cheB-2 (DVU_2078): protein-glutamate methylesterase CheB [K03412; EC 3.1.1.61, 3.5.1.44]
  cheV-1 (DVU_0056): chemotaxis protein CheV [K03415]
  cheV-2 (DVU_0652): chemotaxis protein CheV [K03415]
  cheV-3 (DVU_0992): chemotaxis protein CheV [K03415]
  DVU_0011: TRAP transporter solute receptor DctP [K11688]
  dctP (DVU_0707): TRAP transporter solute receptor DctP [K11688]
  DVU_2822: TRAP transporter solute receptor DctP [K11688]
  DVU_0010: TRAP transporter, DctQ subunit [K11689]
  DVU_0706: TRAP transporter, DctQ subunit [K11689]
  DVU_0009: TRAP transporter, DctM subunit [K11690]
  dctM (DVU_0705): TRAP transporter, DctM subunit [K11690]
  DVU_2823: TRAP transporter, DctMQ subunit [K21393]
  cyf (DVU_1817): cytochrome c-553 [K08738]
  cydA (DVU_3271): cytochrome d ubiquinol oxidase, subunit I [K00425; EC 7.1.1.7]
  cydB (DVU_3270): cytochrome d ubiquinol oxidase, subunit II [K00426; EC 7.1.1.7]
  DVU_3097: outer membrane efflux protein [K12340]
  DVUA0038: capsular polysaccharide transport protein [K01991]
  flgM (DVU_0523): negative regulator of flagellin synthesis FlgM [K02398]
  kdpF (DVU_3339.1): K+-transporting ATPase, F subunit [K01545]

Compounds on the reference map, across all species:
Oxygen; Orthophosphate; L-Glutamate; D-Glucose; Manganese; Oxaloacetate; Zinc cation; Succinate; L-Aspartate; L-Glutamine; Copper; Nitrite; D-Glucose 6-phosphate; Fumarate; (S)-Malate; Citrate; Acetoacetate; CO; Potassium cation; Nitrate; Hydrogen; Nickel; Magnesium cation; Ubiquinone; Nitric oxide; L-Noradrenaline; Nitrogen; L-Adrenaline; Menaquinone; L-Fucose; Trimethylamine N-oxide; Bacitracin; Tetrathionate; (3R)-3-Hydroxydodecanoyl-[acyl-carrier protein]; 2-Demethylmenaquinone; Fe-enterobactin; Vancomycin; Lead; Polymyxin B; N-(3-(S)-Hydroxybutyryl)homoserine lactone; 3-Hydroxy-palmitic acid methyl ester; Ramoplanin A2; Colistin sulfate; Fe3+; AI-2; 3',5'-Cyclic diGMP; CAI-1; 12-Methyltetradecanoic acid; cis-11-Methyl-2-dodecenoic acid; AIP-1; CSP; AIP-2; AIP-3; AIP-4; AgrD1 peptide

This pathway is Two-component system - Nitratidesulfovibrio vulgaris Hildenborough.
KEGG pathway dvu02020
Class: Environmental Information Processing > Signal transduction

Two-component signal transduction systems enable bacteria to sense, respond, and adapt to changes in their environment or in their intracellular state. Each two-component system consists of a sensor protein-histidine kinase (HK) and a response regulator (RR). In the prototypical two-component pathway, the sensor HK phosphorylates its own conserved His residue in response to a signal(s) in the environment. Subsequently, the phosphoryl group of HK is transferred onto a specific Asp residue on the RR. The activated RR can then effect changes in cellular physiology, often by regulating gene expression. Two-component pathways thus often enable cells to sense and respond to stimuli by inducing changes in transcription.

Related pathways:
  Oxidative phosphorylation; Peptidoglycan biosynthesis; Nitrogen metabolism; Bacterial chemotaxis; Flagellar assembly; Bacterial secretion system
